Lactobacillus kunkeei strain AR114 (Tjmoutinho/Lactobacillus), a genome-scale metabolic model of Apilactobacillus kunkeei: subsystems with one or two reactions
The model file names no subsystems; reactions are grouped by the subsystem or pathway that their identifiers have in BiGG, VMH, KEGG or MetaCyc, so a group may be only a fragment of its pathway.

Limonene and pinene degradation
1. trans-2-Methyl-5-isopropylhexa-2,5-dienal dehydrogenase (rxn04271_c), EC 1.2.1.-
   H2O + NAD + trans-2-Methyl-5-isopropylhexa-2,5-dienal ⇌ NADH + 2 H+ + trans-2-Methyl-5-isopropylhexa-2,5-dienoic acid  (cytosol)
   Genes: 148814_._6_._peg_._452
2. cis-2-Methyl-5-isopropylhexa-2,5-dienal dehydrogenase (rxn04270_c), EC 1.2.1.-
   H2O + NAD + cis-2-Methyl-5-isopropylhexa-2,5-dienal ⇌ NADH + 2 H+ + cis-2-Methyl-5-isopropylhexa-2,5-dienoic acid  (cytosol)
   Genes: 148814_._6_._peg_._452

Methane metabolism
1. ATP:D-fructose-6-phosphate 1-phosphotransferase (rxn00545_c), EC 2.7.1.11
   ATP + D-fructose-6-phosphate ⇌ ADP + H+ + D-fructose-1,6-bisphosphate  (cytosol)
   Genes: 148814_._6_._peg_._9 or 148814_._6_._peg_._949

(aminomethyl)phosphonate degradation
1. diphosphate phosphohydrolase (rxn00001_c), EC 3.6.1.1
   H2O + PPi → 2 Phosphate + H+  (cytosol)
   Genes: 148814_._6_._peg_._63

Phosphonate and phosphinate metabolism
1. CTP:ethanolamine-phosphate cytidylyltransferase (rxn02961_c), EC 2.7.7.14
   CTP + Ciliatine ⇌ PPi + H+ + CMPciliatine  (cytosol)
   Genes: 148814_._6_._peg_._50

Taurine and hypotaurine metabolism
1. ATP:acetate phosphotransferase (rxn00225_c), EC 2.7.2.1, 2.7.2.15
   ATP + Acetate ⇌ ADP + Acetylphosphate  (cytosol)
   Genes: 148814_._6_._peg_._1136
2. acetyl-CoA:phosphate acetyltransferase (rxn00173_c), EC 2.3.1.8
   Phosphate + Acetyl-CoA ⇌ CoA + Acetylphosphate  (cytosol)
   Genes: 148814_._6_._peg_._1087

Inositol phosphate metabolism
1. 1D-myo-Inositol 1-phosphate phosphohydrolase (rxn00881_c), EC 3.1.3.25
   H2O + Inositol 1-phosphate → Phosphate + L-Inositol  (cytosol)
   Genes: 148814_._6_._peg_._297
2. 1D-myo-Inositol 4-phosphate phosphohydrolase (rxn00882_c), EC 3.1.3.25
   H2O + Inositol 4-phosphate → Phosphate + L-Inositol  (cytosol)
   Genes: 148814_._6_._peg_._297

pyruvate fermentation to opines
1. N-(D-1-carboxyethyl)-beta-alanine:NAD+ oxidoreductase (beta-alanine-forming) (rxn00655_c), EC 1.5.1.26
   H2O + NAD + beta-Alanopine ⇌ NADH + Pyruvate + H+ + beta-Alanine  (cytosol)
   Genes: 148814_._6_._peg_._182

Phenylalanine metabolism
1. acetaldehyde:NAD+ oxidoreductase (CoA-acetylating) (rxn00171_c), EC 1.2.1.10
   NAD + CoA + Acetaldehyde ⇌ NADH + Acetyl-CoA + H+  (cytosol)
   Genes: 148814_._6_._peg_._688

Fatty Acid Degradation
1. Acetyl-CoA:acetyl-CoA C-acetyltransferase (rxn00178_c), EC 2.3.1.9
   2 Acetyl-CoA ⇌ CoA + Acetoacetyl-CoA  (cytosol)
   Genes: 148814_._6_._peg_._383 or 148814_._6_._peg_._383
2. primary_alcohol:NAD+ oxidoreductase (rxn05871_c), EC 1.1.1.1, 1.1.1.71
   NAD + 1-Alcohol ⇌ NADH + H+ + RCHO  (cytosol)
   Genes: 148814_._6_._peg_._1377 or 148814_._6_._peg_._688 or 148814_._6_._peg_._968

poly(ribitol phosphate) wall teichoic acid biosynthesis I (B. subtilis)
1. UDP-N-acetyl-D-mannosamine:N-acetyl-beta-D-glucosaminyldiphosphoundecaprenol beta-1,4-N-acetylmannosaminyltransferase (rxn03852_c), EC 2.4.1.187
   UDP-N-acetyl-D-mannosamine + Undecaprenyl diphospho N-acetyl-glucosamine ⇌ UDP + N-Acetyl-beta-D-mannosaminyl-1,4-N-acetyl-D- glucosaminyldiphosphoundecaprenol  (cytosol)
   Genes: 148814_._6_._peg_._1008

Steroid biosynthesis
1. rxn07312 (rxn07312_c), EC 2.1.1.41
   S-Adenosyl-L-methionine + Cycloartenol ⇌ S-Adenosyl-homocysteine + H+ + 24-Methylenecycloartanol  (cytosol)
   Genes: 148814_._6_._peg_._183
2. S-Adenosyl-L-methionine:zymosterol C-methyltransferase (rxn03063_c), EC 2.1.1.41
   S-Adenosyl-L-methionine + Zymosterol ⇌ S-Adenosyl-homocysteine + H+ + Fecosterol  (cytosol)
   Genes: 148814_._6_._peg_._183

Sphingolipid metabolism
1. Sphingomyelin cholinephosphohydrolase (rxn01844_c), EC 3.1.4.12
   H2O + Sphingomyelin ⇌ H+ + Ceramide + Phosphocholine  (cytosol)
   Genes: 148814_._6_._peg_._828

fructan biosynthesis
1. sucrose:sucrose 1'-beta-D-fructosyltransferase (rxn00012_c), EC 2.4.1.99
   2 Sucrose ⇌ D-Glucose + 1F-beta-D-Fructosylsucrose  (cytosol)
   Genes: 148814_._6_._peg_._1009

glycerol degradation I
1. glycerol transport in/out via diffusion reversible (rxn05581_c)
   Glycerol [cytosol] ⇌ Glycerol [extracellular]
   Genes: 148814_._6_._peg_._602

citrate lyase activation
1. ATP:3'-dephospho-CoA 5-triphosphoribosyltransferase (rxn09320_c), EC 2.4.2.52, 2.7.8.25
   ATP + Dephospho-CoA ⇌ Adenine + 2'-(5''-triphosphoribosyl)-3'-dephospho-CoA  (cytosol)
   Genes: 148814_._6_._peg_._1216

Clavulanic acid biosynthesis
1. rxn03762 (rxn03762_c), EC 2.5.1.66
   L-Arginine + Glyceraldehyde3-phosphate ⇌ Phosphate + H+ + L-N2-(2-Carboxyethyl)arginine  (cytosol)
   Genes: 148814_._6_._peg_._1206 or 148814_._6_._peg_._1339

Riboflavin metabolism
1. ATP:riboflavin 5'-phosphotransferase (rxn00392_c), EC 2.7.1.26
   ATP + Riboflavin ⇌ ADP + FMN + H+  (cytosol)
   Genes: 148814_._6_._peg_._243 and 148814_._6_._peg_._243
2. ATP:FMN adenylyltransferase (rxn00122_c), EC 2.7.7.2
   ATP + FMN → PPi + FAD  (cytosol)
   Genes: 148814_._6_._peg_._243 and 148814_._6_._peg_._243

Synthesis and degradation of ketone bodies
1. acetyl-CoA:acetoacetyl-CoA C-acetyltransferase (thioester-hydrolysing, carboxymethyl-forming) (rxn01454_c), EC 2.3.3.10, 4.1.3.5
   H2O + Acetyl-CoA + Acetoacetyl-CoA → CoA + H+ + HMG-CoA  (cytosol)
   Genes: 148814_._6_._peg_._269

Arachidonic acid metabolism
1. Glutathione: 15-HPETE oxidoreductase (rxn04841_c), EC 1.11.1.9
   2 GSH + 15(S)-HPETE ⇌ H2O + Oxidized glutathione + 15(S)-HETE  (cytosol)
   Genes: 148814_._6_._peg_._73
2. Glutathione: 5-HPETE oxidoreductase (rxn04840_c), EC 1.11.1.9
   2 GSH + 5(S)-HPETE ⇌ H2O + Oxidized glutathione + 5-HETE  (cytosol)
   Genes: 148814_._6_._peg_._73

Ether lipid metabolism
1. rxn07261 (rxn07261_c), EC 2.7.8.1
   CMP + 2 H+ + Plasmenylethanolamine ⇌ CDPethanolamine + 1-Alkenyl-2-acylglycerol  (cytosol)
   Genes: 148814_._6_._peg_._327
2. CDPethanolamine:1-alkyl-2-acylglycerol ethanolaminephosphotransferase (rxn07100_c), EC 2.7.8.1
   CDPethanolamine + 1-Alkyl-2-acylglycerol ⇌ CMP + 2 H+ + 1-Alkyl-2-acylglycerophosphoethanolamine  (cytosol)
   Genes: 148814_._6_._peg_._327

succinoglycan biosynthesis
1. UDP galactose:undecaprenyl-phosphate galactose phosphotransferase (rxn01119_c), EC 2.7.8.6
   UDP-galactose + Undecaprenylphosphate ⇌ UMP + alpha-D-Galactosyl-diphosphoundecaprenol  (cytosol)
   Genes: 148814_._6_._peg_._565

superpathway of chorismate metabolism
1. GTP 7,8-8,9-dihydrolase (rxn00299_c), EC 3.5.4.16
   H2O + GTP → Formate + H+ + 7,8-Dihydroneopterin 3'-triphosphate  (cytosol)
   Genes: 148814_._6_._peg_._1236
2. 1,4-dihydroxy-2-naphthoate octaprenyltransferase (rxn08333_c), EC 2.5.1.74
   1-4-Dihydroxy-2-naphthoate + Farnesylfarnesylgeraniol → CO2 + PPi + 2-Demethylmenaquinol 8  (cytosol)

Polycyclic aromatic hydrocarbon degradation
1. rxn03921 (rxn03921_c), EC 1.2.1.-
   H2O + NAD + 1-Hydroxy-2-naphthaldehyde ⇌ NADH + 2 H+ + 1-Hydroxy-2-naphthoate  (cytosol)
   Genes: 148814_._6_._peg_._452
2. 2-formylbenzoate:NAD+ oxidoreductase (rxn03915_c), EC 1.2.1.78
   H2O + NAD + o-Formylbenzoic acid ⇌ NADH + 2 H+ + Phthalate  (cytosol)
   Genes: 148814_._6_._peg_._452

Lysine degradation
1. 6-Amino-2-oxohexanoate cyclation (rxn02916_c)
   2-Oxo-6-aminocaproate → H2O + H+ + delta1-Piperideine-2-carboxylate  (cytosol)

Chloroalkane and chloroalkene degradation
1. trans-3-Chloro-2-propene-1-ol:NAD+ oxidoreductase (rxn14054_c), EC 1.1.1.1
   NAD + trans-3-Chloro-2-propene-1-ol ⇌ NADH + H+ + 3-Chloroallyl aldehyde  (cytosol)
   Genes: 148814_._6_._peg_._1377 or 148814_._6_._peg_._688 or 148814_._6_._peg_._968
2. cis-3-Chloro-2-propene-1-ol:NAD+ oxidoreductase (rxn14089_c), EC 1.1.1.1
   NAD + cis-3-Chloro-2-propene-1-ol ⇌ NADH + H+ + cis-3-Chloroallyl aldehyde  (cytosol)
   Genes: 148814_._6_._peg_._1377 or 148814_._6_._peg_._688 or 148814_._6_._peg_._968

Flavone and flavonol biosynthesis
1. S-Adenosyl-L-methionine:5,7,4'-trihydroxyflavone 4'-O-methyltransferase (rxn02548_c), EC 2.1.1.75
   S-Adenosyl-L-methionine + Apigenin ⇌ S-Adenosyl-homocysteine + H+ + Acacetin  (cytosol)
   Genes: 148814_._6_._peg_._747

Starch and sucrose metabolism
1. beta-D-Glucose 1-phosphate 1,6-phosphomutase (rxn01967_c), EC 5.4.2.6
   beta-D-Glucose 1-phosphate ⇌ beta-D-Glucose 6-phosphate  (cytosol)
   Genes: 148814_._6_._peg_._392 or 148814_._6_._peg_._392

rubber biosynthesis
1. Farnesyl diphosphate:Isopentenyl diphosphate farnesyl cistransferase (rxn03843_c), EC 2.5.1.-
   Isopentenyldiphosphate + Farnesyldiphosphate → PPi + H+ + trans,trans,cis-Geranylgeranyl diphosphate  (cytosol)
   Genes: 148814_._6_._peg_._255

beta-Alanine metabolism
1. beta-alanyl-CoA ammonia-lyase (acryloyl-CoA-forming) (rxn02182_c), EC 4.3.1.6
   beta-Alanyl-CoA ⇌ NH3 + Acrylyl-CoA  (cytosol)
   Genes: 148814_._6_._peg_._1303

Nitrogen metabolism
1. nitrite:NADP+ oxidoreductase (rxn00572_c), EC 1.7.1.2, 1.7.1.3
   H2O + NADP + Nitrite ⇌ NADPH + H+ + Nitrate  (cytosol)
   Genes: 148814_._6_._peg_._798

sophoraflavanone G biosynthesis
1. dimethylallyl-diphosphate:leachianone-G 2''-dimethylallyltransferase (rxn14090_c), EC 2.5.1.71
   DMAPP + Leachianone G ⇌ PPi + H+ + Sophoraflavanone G  (cytosol)
   Genes: 148814_._6_._peg_._152

heterolactic fermentation
1. rxn11040 (rxn11040_c), EC 1.1.1.343, 1.1.1.44
   NAD + 6-Phospho-D-gluconate ⇌ NADH + CO2 + D-Ribulose5-phosphate  (cytosol)
   Genes: 148814_._6_._peg_._357

Tryptophan metabolism
1. rxn03366 (rxn03366_c), EC 1.2.1.-
   H2O + NADP + 5-(2'-Formylethyl)-4,6-dihydroxypicolinate ⇌ NADPH + 2 H+ + 5-(2'-Carboxyethyl)-4,6-dihydroxypicolinate  (cytosol)
   Genes: 148814_._6_._peg_._452
2. rxn03365 (rxn03365_c), EC 1.2.1.-
   H2O + NAD + 5-(2'-Formylethyl)-4,6-dihydroxypicolinate ⇌ NADH + 2 H+ + 5-(2'-Carboxyethyl)-4,6-dihydroxypicolinate  (cytosol)
   Genes: 148814_._6_._peg_._452

ATP biosynthesis
1. F(1)-ATPase (rxn10042_c), EC 3.6.3.14, 7.1.2.2
   ADP [cytosol] + Phosphate [cytosol] + 4 H+ [extracellular] ⇌ H2O [cytosol] + ATP [cytosol] + 3 H+ [cytosol]
   Genes: 148814_._6_._peg_._1208 and 148814_._6_._peg_._1209 and 148814_._6_._peg_._1210 and 148814_._6_._peg_._1211

Carbon fixation in photosynthetic organisms
1. D-fructose-6-phosphate D-erythrose-4-phosphate-lyase (adding phosphate; acetyl-phosphate-forming) (rxn00548_c), EC 4.1.2.22
   Phosphate + D-fructose-6-phosphate → H2O + Acetylphosphate + D-Erythrose4-phosphate  (cytosol)
   Genes: 148814_._6_._peg_._839

D-Alanine metabolism
1. alanine racemase (rxn00283_c), EC 5.1.1.1
   L-Alanine ⇌ D-Alanine  (cytosol)
   Genes: 148814_._6_._peg_._1334 or 148814_._6_._peg_._17
2. D-AlanineD-Alanine ligase (ADP-forming) (rxn00851_c), EC 6.3.2.4
   ATP + 2 D-Alanine → ADP + Phosphate + H+ + Ala-Ala  (cytosol)

Citrate cycle (TCA cycle)
1. (S)-malate hydro-lyase (fumarate-forming) (rxn00799_c), EC 4.2.1.2
   L-Malate ⇌ H2O + Fumarate  (cytosol)
   Genes: 148814_._6_._peg_._585

Lipopolysaccharide biosynthesis
1. CTP:3-deoxy-D-manno-octulosonate cytidylyltransferase (rxn02405_c), EC 2.7.7.38
   CTP + KDO → PPi + H+ + CMP-KDO  (cytosol)
   Genes: 148814_._6_._peg_._254

superpathway of methylglyoxal degradation
1. D-lactate dehydrogenase (rxn08783_c), EC 1.1.-.-, 1.1.2.4, 1.1.5.-
   D-Lactate + Ubiquinone-8 → Pyruvate + Ubiquinol-8  (cytosol)
   Genes: 148814_._6_._peg_._1269 or 148814_._6_._peg_._261

Carotenoid biosynthesis
1. violaxanthin-neoxanthin isomerase (epoxide-opening) (rxn04757_c), EC 5.3.99.9
   Violaxanthin ⇌ Neoxanthin  (cytosol)
   Genes: 148814_._6_._peg_._1017 or 148814_._6_._peg_._745
2. violaxanthin-neoxanthin isomerase (epoxide-opening) (rxn04760_c), EC 5.3.99.9
   9'-cis-Neoxanthin ⇌ 9-cis-Violaxanthin  (cytosol)
   Genes: 148814_._6_._peg_._1017 or 148814_._6_._peg_._745

Cyanoamino acid metabolism
1. (Z)-phenylacetaldehyde-oxime hydro-lyase (rxn07454_c), EC 4.99.1.7
   (Z)-Phenylacetaldehyde oxime ⇌ H2O + Benzyl cyanide  (cytosol)
   Genes: 148814_._6_._peg_._1334

Valine, leucine and isoleucine degradation
1. acetyl-CoA:propanoyl-CoA 2-C-acetyltransferase (rxn00676_c), EC 2.3.1.16, 2.3.1.9
   Acetyl-CoA + Propionyl-CoA ⇌ CoA + 2-Methylacetoacetyl-CoA  (cytosol)
   Genes: 148814_._6_._peg_._383
2. L-leucine:NAD+ oxidoreductase(deaminating) (rxn00804_c), EC 1.4.1.9
   H2O + NAD + L-Leucine → NADH + NH3 + H+ + 4MOP  (cytosol)

Metabolism of xenobiotics by cytochrome P450
1. Trichloroethanol:NAD+ oxidoreductase (rxn04908_c), EC 1.1.1.1
   NADH + H+ + Chloral hydrate ⇌ H2O + NAD + Trichloroethanol  (cytosol)
   Genes: 148814_._6_._peg_._1377 or 148814_._6_._peg_._688 or 148814_._6_._peg_._968

Glycerolipid metabolism
1. ATP:glycerol 3-phosphotransferase (rxn00615_c), EC 2.7.1.30
   ATP + Glycerol ⇌ ADP + H+ + Glycerol-3-phosphate  (cytosol)
   Genes: 148814_._6_._peg_._104
2. Glycerol:NAD+ oxidoreductase (rxn00763_c), EC 1.1.1.-, 1.1.1.1, 1.1.1.21
   NAD + Glycerol ⇌ NADH + H+ + D-Glyceraldehyde  (cytosol)
   Genes: 148814_._6_._peg_._1377 or 148814_._6_._peg_._688 or 148814_._6_._peg_._968

Ascorbate and aldarate metabolism
1. rxn07493 (rxn07493_c), EC 2.7.7.-, 2.7.7.69
   Phosphate + H+ + GDP-L-galactose ⇌ GDP + L-Galactose 1-phosphate  (cytosol)
   Genes: 148814_._6_._peg_._185

Glycosphingolipid biosynthesis - ganglio series
1. CMP-N-acetylneuraminate:alpha-N-acetylneuraminyl-2,3-beta-D-galactoside alpha-2,8-N-acetylneuraminyltransferase (rxn06735_c), EC 2.4.99.8
   CMP-N-acetylneuraminate + GM3 ⇌ CMP + H+ + GD3  (cytosol)
   Genes: 148814_._6_._peg_._139

Benzoate degradation
1. 4-Carboxymuconolactone carboxy-lyase (rxn02483_c), EC 4.1.1.44
   H+ + 4-Carboxymuconolactone → CO2 + 3-oxoadipate-enol-lactone  (cytosol)
   Genes: 148814_._6_._peg_._855

L-methionine salvage from L-homocysteine
1. S-methylmethionine homocysteine transmethylase (rxn08703_c), EC 2.1.1.10
   Homocysteine + S-Methyl-L-methionine ⇌ 2 L-Methionine + H+  (cytosol)
   Genes: 148814_._6_._peg_._449

L-lysine biosynthesis V
1. rxn04658 (rxn04658_c), EC 1.2.1.-
   NADPH + H+ + N2-Acetyl-L-aminoadipyl-delta-phosphate → NADP + Phosphate + N2-Acetyl-L-aminoadipate semialdehyde  (cytosol)
   Genes: 148814_._6_._peg_._452

Drug metabolism - other enzymes
1. 5-fluorouridine monophosphate:diphosphate phospho-alpha-D-ribosyl-transferase (rxn11759_c), EC 2.4.2.10
   PRPP + 5-FU ⇌ PPi + 5-Fluorouridine monophosphate  (cytosol)
   Genes: 148814_._6_._peg_._628
2. 5'-deoxy-5-fluorocytidine aminohydrolase (rxn11749_c), EC 3.5.4.5
   H2O + H+ + 5'-Deoxy-5-fluorocytidine ⇌ NH3 + Doxifluridine  (cytosol)
   Genes: 148814_._6_._peg_._142

C5-Branched dibasic acid metabolism
1. methyloxaloacetate carboxy-lyase (2-oxobutanoate-forming) (rxn00736_c), EC 4.1.1.3
   CO2 + 2-Oxobutyrate ⇌ H+ + Methyloxaloacetate  (cytosol)
   Genes: 148814_._6_._peg_._96

Tyrosine metabolism
1. 3,4-Dihydroxyphenylethyleneglycol:NAD+ oxidoreductase (rxn03333_c), EC 1.1.1.1
   NAD + 3,4-Dihydroxyphenylethyleneglycol ⇌ NADH + H+ + 3,4-Dihydroxymandelaldehyde  (cytosol)
   Genes: 148814_._6_._peg_._1377 or 148814_._6_._peg_._688 or 148814_._6_._peg_._968

sedoheptulose bisphosphate bypass
1. ATP:Sedoheptulose 7-phosphate 1-phosphotransferase (rxn01343_c), EC 2.7.1.11
   ATP + Sedoheptulose7-phosphate ⇌ ADP + H+ + Sedoheptulose 1,7-bisphosphate  (cytosol)
   Genes: 148814_._6_._peg_._9 or 148814_._6_._peg_._949

pyruvate fermentation to ethanol II
1. pyruvate carboxy-lyase (acetaldehyde-forming) (rxn00168_c), EC 4.1.1.1
   Pyruvate + H+ ⇌ CO2 + Acetaldehyde  (cytosol)
   Genes: 148814_._6_._peg_._835 or 148814_._6_._peg_._835

pentose phosphate pathway (oxidative branch) I
1. D-glucose-6-phosphate:NADP+ 1-oxidoreductase (rxn00604_c), EC 1.1.1.363, 1.1.1.49
   NADP + D-glucose-6-phosphate ⇌ NADPH + H+ + 6-phospho-D-glucono-1-5-lactone  (cytosol)
   Genes: 148814_._6_._peg_._358

L-leucine degradation I
1. 4-methyl-2-oxopentanoate:NAD+ oxidoreductase (CoA-mehtylpropanoylating) (rxn01207_c), EC 1.2.1.25
   NAD + CoA + 4MOP → NADH + CO2 + Isovaleryl-CoA  (cytosol)

enterobacterial common antigen biosynthesis
1. UDP-N-acetyl-D-glucosamine:undecaprenyl-phosphate N-acetyl-D-glucosamine phosphotransferase (rxn08040_c), EC 2.7.8.33
   UDP-N-acetylglucosamine + Undecaprenylphosphate → UMP + Undecaprenyl diphospho N-acetyl-glucosamine  (cytosol)

L-isoleucine degradation I
1. (S)-3-methyl-2-oxopentanoate:NAD+ 2-oxidoreductase (CoA-methylbutanoylating) (rxn02269_c), EC 1.2.1.-, 1.2.1.25
   NAD + CoA + 3MOP → NADH + CO2 + 2-Methylbutyryl-CoA  (cytosol)

Valine, leucine and isoleucine biosynthesis
1. L-Isoleucine:NAD+ oxidoreductase(deaminating) (rxn01573_c), EC 1.4.1.9
   H2O + NAD + L-Isoleucine → NADH + NH3 + H+ + 3MOP  (cytosol)